Citrobacter_portucalensis_Metacyc (JunGeng/Microbiota-D3): pyridine nucleotide cycling (plants)
Organism: Citrobacter portucalensis
4 reactions and 4 genes.

1. nicotinamidase;nicotinamide amidase (NICOTINAMID-RXN), EC 3.5.1.19
   nicotinamide + H2O => ammonium + nicotinate  (system)
   Genes: WP_095533091.1

2. nicotinate phosphoribosyltransferase;nicotinate phosphoribosyl transferase (NICOTINATEPRIBOSYLTRANS-RXN), EC 6.3.4.21
   ATP + nicotinate + 5-phospho-alpha-D-ribose 1-diphosphate + H2O => ADP + beta-nicotinate D-ribonucleotide + diphosphate + phosphate  (system)
   Genes: WP_079934923.1

3. nicotinate mononucleotide adenylyltransferase;nicotinate-mononucleotide adenylyltransferase;nicotinamide mononucleotide adenylyltransferase;nicotinate nucleotide adenylyltransferase (NICONUCADENYLYLTRAN-RXN), EC 2.7.7.18
   ATP + beta-nicotinate D-ribonucleotide + H+ => nicotinate adenine dinucleotide + diphosphate  (system)
   Genes: WP_095533129.1

4. glutamine-dependent NAD(+) synthetase;glutamine-dependent NAD synthase;NAD synthetase (glutamine dependent);NAD+ synthetase, glutamine dependent (NAD-SYNTH-GLN-RXN), EC 6.3.5.1
   ATP + nicotinate adenine dinucleotide + L-glutamine + H2O => AMP + L-glutamate + NAD+ + diphosphate + H+  (system)
   Genes: WP_032943150.1